One subsystem of AGORA2 Enterococcus mundtii ATCC 882, a genome-scale metabolic model of Enterococcus mundtii ATCC 882, version 2.01: 3 reactions and 3 genes.

reaction | equation | compartment | EC | gene rule | PMID
glutamate racemase | D-Glutamate ⇌ L-glutamate | cytosol | 5.1.1.3 | UAC_RS08845 | -
Glutamine Synthetase | ATP + L-glutamate + Ammonium → ADP + L-glutamine + H+ + phosphate | cytosol | 6.3.1.2 | UAC_RS11295 | -
glutamate dehydrogenase (NADP) | L-glutamate + H2O + NADP+ ⇌ 2-Oxoglutarate + H+ + NADPH + Ammonium | cytosol | 1.4.1.4 | UAC_RS06485 | -

Genes: UAC_RS11295, UAC_RS06485, UAC_RS08845

Subsystem: Glutamate metabolism